filtered-Reactions.tbl (DriesClose/Validation-PaRMMoSaHN): 4-deoxy-L-threo-hex-4-enopyranuronate degradation
Organism: an organism or community that the file does not name
5 reactions and 2 genes.

- ATP + 2-keto-3-deoxygluconate → H+ + ADP + 2-Keto-3-deoxy-6-phosphogluconate in the cytosol. ATP:2-dehydro-3-deoxy-D-gluconate 6-phosphotransferase (EC 2.7.1.178, 2.7.1.45), encoded by MAHDIM_09185. MetaNetX MNXR97216.
- 2-Keto-3-deoxy-6-phosphogluconate ⇌ Pyruvate + Glyceraldehyde3-phosphate in the cytosol. 2-dehydro-3-deoxy-D-gluconate-6-phosphate D-glyceraldehyde-3-phosphate-lyase (EC 4.1.2.55, 4.1.2.14), no gene assigned. KEGG R05605; MetaNetX MNXR97897.
- 2-Dehydro-3-deoxy-D-galactonate 6-phosphate ⇌ Pyruvate + Glyceraldehyde3-phosphate in the cytosol. 2-dehydro-3-deoxy-D-galactonate-6-phosphate D-glyceraldehyde-3-phosphate-lyase (pyruvate-forming) (EC 4.1.2.55, 4.1.2.14), no gene assigned. KEGG R01064; MetaNetX MNXR97220.
- (2R)-2-hydroxy-4-oxopentanedioate ⇌ Pyruvate + Glyoxalate in the cytosol. D-4-Hydroxy-2-oxoglutarate glyoxylate-lyase (EC 4.1.2.55, 4.1.2.14), encoded by MAHDIM_03765.
- ATP + 2-keto-3-deoxygluconate → H+ + ADP + 2-Dehydro-3-deoxy-D-galactonate 6-phosphate in the cytosol. ATP:2-dehydro-3-deoxy-D-gluconate 6-phosphotransferase (EC 2.7.1.178, 2.7.1.45), encoded by MAHDIM_09185.